Pathway: Metabolic pathways - Nostoc carneum (part 2 of 2)
KEGG pathway ncw01100
Organism: Nostoc carneum (Prokaryotes > Bacteria > Cyanobacteriota > Nostoc)
The steps and any description are KEGG's general ones. This genome's genes are matched to them by orthology.
Only part of this genome's gene assignments is listed here.

[Further reactions]
UDP-N-acetyl-3-(1-carboxyvinyl)-D-glucosamine <=> UDP-N-acetylmuramate. UDP-N-acetylmuramate + NAD+ <=> UDP-N-acetyl-3-(1-carboxyvinyl)-D-glucosamine + NADH + H+ (R03191, EC 1.3.1.98). Catalysed by UDP-N-acetylmuramate dehydrogenase: NIES2107_17050.
UDP-N-acetyl-3-(1-carboxyvinyl)-D-glucosamine <=> UDP-N-acetylmuramate. UDP-N-acetylmuramate + NADP+ <=> UDP-N-acetyl-3-(1-carboxyvinyl)-D-glucosamine + NADPH + H+ (R03192, EC 1.3.1.98). Catalysed by UDP-N-acetylmuramate dehydrogenase: NIES2107_17050.
1-(2-Carboxyphenylamino)-1-deoxy-D-ribulose 5-phosphate <=> Indoleglycerol phosphate. 1-(2-Carboxyphenylamino)-1-deoxy-D-ribulose 5-phosphate <=> Indoleglycerol phosphate + CO2 + H2O (R03508, EC 4.1.1.48). Catalysed by indole-3-glycerol phosphate synthase: trpC (NIES2107_55570).
(2R)-3-Sulfolactate <=> 3-Sulfopyruvate. (2R)-3-Sulfolactate + NAD+ <=> 3-Sulfopyruvate + NADH + H+ (R07136, EC 1.1.1.37). Catalysed by malate dehydrogenase: NIES2107_58920.
Molybdopterin <=> Adenylated molybdopterin. ATP + Molybdopterin <=> Diphosphate + Adenylated molybdopterin (R09726, EC 2.7.7.75). Catalysed by molybdopterin adenylyltransferase: NIES2107_58990.
S-Adenosyl-L-methionine <=> S-Adenosyl-L-homocysteine. S-Adenosyl-L-methionine + DNA cytosine <=> S-Adenosyl-L-homocysteine + 5-Methylcytosine in DNA (R04858, EC 2.1.1.37). Catalysed by DNA (cytosine-5)-methyltransferase 1: NIES2107_65590.
Sulfate <=> Adenylyl sulfate. ATP + Sulfate <=> Diphosphate + Adenylyl sulfate (R00529, EC 2.7.7.4). Catalysed by sulfate adenylyltransferase: sat (NIES2107_38090).
(R)-2-Methylmalate <=> 2-Methylmaleate. (R)-2-Methylmalate <=> 2-Methylmaleate + H2O (R03896, EC 4.2.1.35). Catalysed by 3-isopropylmalate/(R)-2-methylmalate dehydratase small subunit: NIES2107_65700.
2-Methylmaleate <=> D-erythro-3-Methylmalate. 2-Methylmaleate + H2O <=> D-erythro-3-Methylmalate (R03898, EC 4.2.1.35). Catalysed by 3-isopropylmalate/(R)-2-methylmalate dehydratase small subunit: NIES2107_65700.
alpha-D-Galactose <=> alpha-D-Galactose 1-phosphate. ATP + alpha-D-Galactose <=> ADP + alpha-D-Galactose 1-phosphate (R01092, EC 2.7.1.6). Catalysed by galactokinase: NIES2107_21290.
UDP-glucose <=> UDP-6-sulfoquinovose. UDP-glucose + Sulfite <=> UDP-6-sulfoquinovose + H2O (R05775, EC 3.13.1.1). Catalysed by UDP-sulfoquinovose synthase: NIES2107_18280.
Starch <=> D-Glucose 1-phosphate. Starch + Orthophosphate <=> Amylose + D-Glucose 1-phosphate (R02111, EC 2.4.1.1). Catalysed by 4-alpha-glucanotransferase: NIES2107_02700.
GDP-4-dehydro-6-deoxy-D-mannose <=> GDP-L-fucose. GDP-L-fucose + NADP+ <=> GDP-4-dehydro-6-deoxy-D-mannose + NADPH + H+ (R05692, EC 1.1.1.271). Catalysed by GDP-L-fucose synthase: NIES2107_65910.
UDP-N-acetyl-alpha-D-glucosamine <=> UDP-N-acetyl-D-mannosamine (R00420, EC 5.1.3.14). Catalysed by UDP-N-acetylglucosamine 2-epimerase (non-hydrolysing): NIES2107_70590.
Hexadecanoic acid <=> Palmitoyl-CoA. ATP + Hexadecanoic acid + CoA <=> AMP + Palmitoyl-CoA + Diphosphate (R01280, EC 6.2.1.3). Catalysed by long-chain-fatty-acid---CoA ligase: NIES2107_47300.
Ubiquinone + NADH + H+ => Ubiquinol + NAD+. Ubiquinone + NADH + H+ + 4 H+ <=> Ubiquinol + NAD+ + 4 H+ (R11945, EC 7.1.1.2). Catalysed by NAD(P)H-quinone oxidoreductase subunit 1: NIES2107_03740; NAD(P)H-quinone oxidoreductase subunit H: NIES2107_66780; NAD(P)H-quinone oxidoreductase subunit K: NIES2107_50350; NAD(P)H-quinone oxidoreductase subunit L: ictA (NIES2107_52950).
D-Ribose 5-phosphate <=> 5-Phospho-alpha-D-ribose 1-diphosphate. ATP + D-Ribose 5-phosphate <=> AMP + 5-Phospho-alpha-D-ribose 1-diphosphate (R01049, EC 2.7.6.1). Catalysed by ribose-phosphate pyrophosphokinase: NIES2107_43800.
Reduced plastocyanin + Oxidized ferredoxin => Oxidized plastocyanin + Reduced ferredoxin. Reduced plastocyanin + Oxidized ferredoxin + hn <=> Oxidized plastocyanin + Reduced ferredoxin (R09542, EC 1.97.1.12). Catalysed by photosystem I P700 chlorophyll a apoprotein A1: psaA (NIES2107_41300); photosystem I P700 chlorophyll a apoprotein A2: psaB_1 (NIES2107_18900), psaB_2 (NIES2107_41310).
L-Tryptophan <=> 5-Bromo-L-tryptophan. L-Tryptophan + NADPH + Bromide + Oxygen + H+ <=> 5-Bromo-L-tryptophan + NADP+ + 2 H2O (R13631, EC 1.14.19.82). Catalysed by tryptophan 5-brominase (NADPH): NIES2107_04390.
2,5-Dichloro-4-oxohex-2-enedioate <=> 2,5-Dichloro-carboxymethylenebut-2-en-4-olide. 2,5-Dichloro-carboxymethylenebut-2-en-4-olide + H2O <=> 2,5-Dichloro-4-oxohex-2-enedioate (R06835, EC 3.1.1.45). Catalysed by carboxymethylenebutenolidase: NIES2107_06840, NIES2107_64320.
Fumarate <=> L-Aspartate. L-Aspartate <=> Fumarate + Ammonia (R00490, EC 4.3.1.1). Catalysed by aspartate ammonia-lyase: aspA (NIES2107_56760).
L-Glutamate <=> L-Glutamine. L-Glutamine + H2O <=> L-Glutamate + Ammonia (R00256, EC 6.3.5.5). Catalysed by carbamoyl-phosphate synthase large subunit: carB.
Glyoxylate <=> Glycolate. Glycolate + Acceptor <=> Glyoxylate + Reduced acceptor (R00476, EC 1.1.99.14). Catalysed by glycolate dehydrogenase FAD-linked subunit: NIES2107_68960; glycolate dehydrogenase iron-sulfur subunit: NIES2107_20500.
L-Aspartate <=> N-Acetyl-L-aspartate. N-Acetyl-L-aspartate + H2O <=> Acetate + L-Aspartate (R00488, EC 3.5.1.15). Catalysed by aspartoacylase: NIES2107_23680.
Acetate <=> Acetyl adenylate. ATP + Acetate <=> Diphosphate + Acetyl adenylate (R00316, EC 6.2.1.1). Catalysed by acetyl-CoA synthetase: NIES2107_57700.
Acetyl adenylate <=> Acetyl-CoA. Acetyl adenylate + CoA <=> AMP + Acetyl-CoA (R00236, EC 6.2.1.1). Catalysed by acetyl-CoA synthetase: NIES2107_57700.
Acetyl phosphate <=> Acetate. Acetyl phosphate + H2O <=> Acetate + Orthophosphate (R00317, EC 3.6.1.7). Catalysed by acylphosphatase: NIES2107_07340.
Pyruvate <=> Acetyl-CoA. Pyruvate + CoA + NAD+ <=> Acetyl-CoA + CO2 + NADH + H+ (R00209, EC 1.2.1.104). Catalysed by pyruvate dehydrogenase E1 component subunit beta: NIES2107_01090.
D-Alanine <=> D-Alanyl-D-alanine. ATP + 2 D-Alanine <=> ADP + Orthophosphate + D-Alanyl-D-alanine (R01150, EC 6.3.2.4). Catalysed by D-alanine-D-alanine ligase: NIES2107_70320.
GTP <=> Guanosine 3'-diphosphate 5'-triphosphate. ATP + GTP <=> AMP + Guanosine 3'-diphosphate 5'-triphosphate (R00429, EC 2.7.6.5). Catalysed by GTP diphosphokinase / guanosine-3',5'-bis(diphosphate) 3'-diphosphatase: NIES2107_40250.
Guanosine 3',5'-bis(diphosphate) <=> GDP. Guanosine 3',5'-bis(diphosphate) + H2O <=> GDP + Diphosphate (R00336, EC 3.1.7.2). Catalysed by GTP diphosphokinase / guanosine-3',5'-bis(diphosphate) 3'-diphosphatase: NIES2107_40250.
GTP <=> 3',5'-Cyclic GMP. GTP <=> 3',5'-Cyclic GMP + Diphosphate (R00434, EC 4.6.1.1). Catalysed by adenylate cyclase: cyaA (NIES2107_27880).
Tetrahydrofolate <=> 10-Formyltetrahydrofolate. L-Methionyl-tRNA + 10-Formyltetrahydrofolate <=> Tetrahydrofolate + N-Formylmethionyl-tRNA (R03940, EC 2.1.2.9). Catalysed by methionyl-tRNA formyltransferase: fmt_1 (NIES2107_34010), fmt_2 (NIES2107_47510).
ATP <=> 3',5'-Cyclic AMP. ATP <=> 3',5'-Cyclic AMP + Diphosphate (R00089, EC 4.6.1.1). Catalysed by adenylate cyclase: cyaA.
Deoxyadenosine <=> Deoxyinosine. Deoxyadenosine + H2O <=> Deoxyinosine + Ammonia (R02556, EC 3.5.4.4). Catalysed by adenosine deaminase: NIES2107_44400.
L-Methionine <=> L-Methionine S-oxide. L-Methionine + Thioredoxin disulfide + H2O <=> L-Methionine S-oxide + Thioredoxin (R02025, EC 1.8.4.14). Catalysed by L-methionine (R)-S-oxide reductase: msrC (NIES2107_64570).
Dimethylallyl diphosphate <=> tRNA containing 6-isopentenyladenosine. Dimethylallyl diphosphate + tRNA adenine <=> Diphosphate + tRNA containing 6-isopentenyladenosine (R01122, EC 2.5.1.75). Catalysed by tRNA dimethylallyltransferase: miaA (NIES2107_68920).
3-Methyl-2-oxobutanoic acid <=> L-Valine. L-Valine + Pyruvate <=> 3-Methyl-2-oxobutanoic acid + L-Alanine (R01215, EC 2.6.1.66). Catalysed by valine--pyruvate aminotransferase: avtA (NIES2107_69890).
D-Fructose 1-phosphate <=> Glycerone phosphate. D-Fructose 1-phosphate <=> Glycerone phosphate + D-Glyceraldehyde (R02568, EC 4.1.2.13). Catalysed by fructose-bisphosphate aldolase, class II: NIES2107_07380.
beta-D-Glucose <=> beta-D-Glucose 6-phosphate. ATP + beta-D-Glucose <=> ADP + beta-D-Glucose 6-phosphate (R01600, EC 2.7.1.2). Catalysed by glucokinase: NIES2107_51700.
L-Serine <=> 5,10-Methylenetetrahydromethanopterin. L-Serine + 5,6,7,8-Tetrahydromethanopterin <=> 5,10-Methylenetetrahydromethanopterin + Glycine + H2O (R09099, EC 2.1.2.1). Catalysed by glycine hydroxymethyltransferase: NIES2107_38600.
N-Acetyl-D-glucosamine <=> N-Acetyl-D-mannosamine (R01207, EC 5.1.3.8). Catalysed by N-acylglucosamine 2-epimerase: NIES2107_61190.
Protoporphyrin <=> Magnesium protoporphyrin. ATP + Protoporphyrin + Magnesium cation + H2O <=> ADP + Orthophosphate + Magnesium protoporphyrin + 2 H+ (R03877, EC 6.6.1.1). Catalysed by magnesium chelatase subunit H: NIES2107_36800, NIES2107_38440.
Chlorophyllide <=> Chlorophyll a. Chlorophyllide + Phytyl diphosphate <=> Chlorophyll a + Diphosphate (R06284, EC 2.5.1.62). Catalysed by chlorophyll/bacteriochlorophyll a synthase: chlG (NIES2107_37180).
Protochlorophyllide <=> Chlorophyllide. Chlorophyllide + Oxidized ferredoxin + 2 ADP + 2 Orthophosphate <=> Protochlorophyllide + Reduced ferredoxin + 2 ATP + 2 H2O (R06282, EC 1.3.7.7). Catalysed by light-independent protochlorophyllide reductase subunit L: chlL (NIES2107_47120).
meso-2,6-Diaminoheptanedioate <=> UDP-N-acetylmuramoyl-L-alanyl-gamma-D-glutamyl-meso-2,6-diaminopimelate. ATP + UDP-N-acetylmuramoyl-L-alanyl-D-glutamate + meso-2,6-Diaminoheptanedioate <=> ADP + Orthophosphate + UDP-N-acetylmuramoyl-L-alanyl-gamma-D-glutamyl-meso-2,6-diaminopimelate (R02788, EC 6.3.2.13). Catalysed by UDP-N-acetylmuramoyl-L-alanyl-D-glutamate--2,6-diaminopimelate ligase: NIES2107_53740.
UDP-N-acetylmuramoyl-L-alanyl-D-glutamyl-6-carboxy-L-lysyl-D-alanyl-D-alanine <=> Undecaprenyl-diphospho-N-acetylmuramoyl-L-alanyl-D-glutamyl-meso-2,6-diaminopimeloyl-D-alanyl-D-alanine. UDP-N-acetylmuramoyl-L-alanyl-D-glutamyl-6-carboxy-L-lysyl-D-alanyl-D-alanine + di-trans,poly-cis-Undecaprenyl phosphate <=> UMP + Undecaprenyl-diphospho-N-acetylmuramoyl-L-alanyl-D-glutamyl-meso-2,6-diaminopimeloyl-D-alanyl-D-alanine (R05630, EC 2.7.8.13). Catalysed by phospho-N-acetylmuramoyl-pentapeptide-transferase: mraY (NIES2107_58980).
UDP-glucose <=> Sucrose. UDP-glucose + D-Fructose <=> UDP + Sucrose (R00806, EC 2.4.1.13). Catalysed by sucrose synthase: NIES2107_70300.
2,5-Dioxopentanoate <=> 2-Oxoglutarate. 2,5-Dioxopentanoate + NAD+ + H2O <=> 2-Oxoglutarate + NADH + H+ (R11768, EC 1.2.1.-). Catalysed by alpha-ketoglutaric semialdehyde dehydrogenase: NIES2107_42210.
3-Hydroxyanthranilate <=> Cinnavalininate. 2 3-Hydroxyanthranilate + 4 Oxygen <=> Cinnavalininate + 2 Superoxide + 2 Hydrogen peroxide + 2 H+ (R02670, EC 1.11.1.6). Catalysed by catalase: katE (NIES2107_24180).
L-Alanine <=> D-Alanine (R00401, EC 5.1.1.1). Catalysed by alanine racemase: NIES2107_03690.
D-Glucono-1,5-lactone <=> beta-D-Glucose. beta-D-Glucose + NAD+ <=> D-Glucono-1,5-lactone + NADH + H+ (R01520, EC 1.1.1.47). Catalysed by glucose 1-dehydrogenase: NIES2107_21430, NIES2107_41160.
D-Glucono-1,5-lactone <=> beta-D-Glucose. beta-D-Glucose + NADP+ <=> D-Glucono-1,5-lactone + NADPH + H+ (R01521, EC 1.1.1.47). Catalysed by glucose 1-dehydrogenase: NIES2107_21430, NIES2107_41160.
O-Phospho-L-serine <=> L-Cysteine. O-Phospho-L-serine + Hydrogen sulfide <=> L-Cysteine + Orthophosphate (R07274, EC 2.5.1.47). Catalysed by cysteine synthase: NIES2107_29640.
Urea <=> HCO3-. Urea + 2 H2O <=> HCO3- + 2 Ammonia (R13420, EC 3.5.1.5). Catalysed by urease subunit gamma: ureA (NIES2107_06580).
Starch <=> Dextrin. Starch <=> Dextrin + Maltose (R02112, EC 3.2.1.1). Catalysed by alpha-amylase: NIES2107_20320.
Maltodextrin <=> Maltose. Maltodextrin + H2O <=> Maltose (R11262, EC 3.2.1.1). Catalysed by alpha-amylase: NIES2107_20320.
Maltose <=> D-Glucose. Amylose + n D-Glucose <=> n Maltose (R05196, EC 2.4.1.25). Catalysed by 4-alpha-glucanotransferase: NIES2107_02700.
4a-Hydroxytetrahydrobiopterin <=> Dihydrobiopterin. 4a-Hydroxytetrahydrobiopterin <=> Dihydrobiopterin + H2O (R04734, EC 4.2.1.96). Catalysed by 4a-hydroxytetrahydrobiopterin dehydratase: NIES2107_54870.
5-Oxoproline <=> L-Glutamate. ATP + 5-Oxoproline + 2 H2O <=> ADP + Orthophosphate + L-Glutamate (R00251, EC 3.5.2.9). Catalysed by 5-oxoprolinase (ATP-hydrolysing): NIES2107_40240.
Propanoate <=> Propanoyl-CoA. ATP + Propanoate + CoA <=> AMP + Diphosphate + Propanoyl-CoA (R00925, EC 6.2.1.1). Catalysed by acetyl-CoA synthetase: NIES2107_57700.
sn-Glycerol 3-phosphate <=> Glycerol. ATP + Glycerol <=> ADP + sn-Glycerol 3-phosphate (R00847, EC 2.7.1.30). Catalysed by glycerol kinase: glpK (NIES2107_09900).
3-D-Glucosyl-1,2-diacylglycerol <=> 1,2-Diacyl-3-beta-D-galactosyl-sn-glycerol (R11080, EC 5.1.3.34). Catalysed by monoglucosyldiacylglycerol epimerase: NIES2107_18640.
N-Acetyl-D-glucosamine 6-phosphate <=> N-Acetylmuramic acid 6-phosphate. (R)-Lactate + N-Acetyl-D-glucosamine 6-phosphate <=> N-Acetylmuramic acid 6-phosphate + H2O (R08555, EC 4.2.1.126). Catalysed by N-acetylmuramic acid 6-phosphate etherase: murQ (NIES2107_42490).
3-(Methylthio)propanoate <=> 1,2-Dihydroxy-5-(methylthio)pent-1-en-3-one. 1,2-Dihydroxy-5-(methylthio)pent-1-en-3-one + Oxygen <=> 3-(Methylthio)propanoate + Formate + CO (R07363, EC 1.13.11.53). Catalysed by 1,2-dihydroxy-3-keto-5-methylthiopentene dioxygenase: NIES2107_41070, NIES2107_44650.
Cardiolipin <=> Phosphatidylglycerol. 2 Phosphatidylglycerol <=> Cardiolipin + Glycerol (R07390, EC 2.7.8.-). Catalysed by cardiolipin synthase A/B: NIES2107_55710.
D-Glucose 6-phosphate <=> D-Glucose. ATP + D-Glucose <=> ADP + D-Glucose 6-phosphate (R00299, EC 2.7.1.2). Catalysed by glucokinase: NIES2107_51700.
Glutathione <=> R-S-Glutathione. RX + Glutathione <=> Halide + R-S-Glutathione (R03522, EC 2.5.1.18). Catalysed by glutathione S-transferase: NIES2107_07160, NIES2107_13510, NIES2107_16040, NIES2107_33730, NIES2107_35760, NIES2107_45380, NIES2107_53070, NIES2107_56540, NIES2107_63720, NIES2107_63770, NIES2107_64470, NIES2107_75330.
Peptide <=> L-Proline. Peptide + H2O <=> L-Proline + Peptide (R00135, EC 3.4.11.5). Catalysed by proline iminopeptidase: NIES2107_46530.
L-Asparagine <=> L-Aspartate. ATP + L-Aspartate + L-Glutamine + H2O <=> AMP + Diphosphate + L-Asparagine + L-Glutamate (R00578, EC 6.3.5.4). Catalysed by asparagine synthase (glutamine-hydrolysing): NIES2107_53340.
Sucrose 6'-phosphate <=> UDP-glucose. UDP-glucose + D-Fructose 6-phosphate <=> UDP + Sucrose 6'-phosphate (R00766, EC 2.4.1.14). Catalysed by sucrose-phosphate synthase: sps (NIES2107_31960).
D-Ribose <=> D-Ribose 5-phosphate. ATP + D-Ribose <=> ADP + D-Ribose 5-phosphate (R01051, EC 2.7.1.15). Catalysed by ribokinase: NIES2107_20430.
2-Deoxy-D-ribose 5-phosphate <=> Deoxyribose. 2-Deoxy-D-ribose 5-phosphate + ADP <=> Deoxyribose + ATP (R02750, EC 2.7.1.15). Catalysed by ribokinase: NIES2107_20430.
UDP-N-acetylmuramoyl-L-alanine <=> UDP-N-acetylmuramoyl-L-alanyl-D-glutamate. ATP + UDP-N-acetylmuramoyl-L-alanine + D-Glutamate <=> ADP + Orthophosphate + UDP-N-acetylmuramoyl-L-alanyl-D-glutamate (R02783, EC 6.3.2.9). Catalysed by UDP-N-acetylmuramoylalanine--D-glutamate ligase: murD (NIES2107_00610).
UDPMurNAc(oyl-L-Ala-D-gamma-Glu-L-Lys-D-Ala-D-Ala) <=> MurAc(oyl-L-Ala-D-gamma-Glu-L-Lys-D-Ala-D-Ala)-diphospho-undecaprenol. UDPMurNAc(oyl-L-Ala-D-gamma-Glu-L-Lys-D-Ala-D-Ala) + di-trans,poly-cis-Undecaprenyl phosphate <=> UMP + MurAc(oyl-L-Ala-D-gamma-Glu-L-Lys-D-Ala-D-Ala)-diphospho-undecaprenol (R05629, EC 2.7.8.13). Catalysed by phospho-N-acetylmuramoyl-pentapeptide-transferase: mraY.
N-Formyl-L-aspartate <=> L-Aspartate. N-Formyl-L-aspartate + H2O <=> Formate + L-Aspartate (R00526, EC 3.5.1.15). Catalysed by aspartoacylase: NIES2107_23680.
Carbamate <=> Carbamoyl phosphate. ATP + Carbamate <=> ADP + Carbamoyl phosphate (R01395, EC 6.3.5.5). Catalysed by carbamoyl-phosphate synthase large subunit: carB.
L-Selenocysteine <=> L-Alanine + Hydrogen selenide. L-Selenocysteine + Reduced acceptor <=> Hydrogen selenide + L-Alanine + Acceptor (R03599, EC 4.4.1.16). Catalysed by cysteine desulfurase / selenocysteine lyase: NIES2107_28790.
Glutaminyl-tRNA <=> L-Glutamyl-tRNA(Gln). Glutaminyl-tRNA + L-Glutamate + Orthophosphate + ADP <=> L-Glutamyl-tRNA(Gln) + L-Glutamine + ATP + H2O (R03905, EC 6.3.5.7). Catalysed by aspartyl-tRNA(Asn)/glutamyl-tRNA(Gln) amidotransferase subunit A: NIES2107_64200; aspartyl-tRNA(Asn)/glutamyl-tRNA(Gln) amidotransferase subunit B: gatB (NIES2107_04210); aspartyl-tRNA(Asn)/glutamyl-tRNA(Gln) amidotransferase subunit C: gatC (NIES2107_56570).
cis-2-Chloro-4-carboxymethylenebut-2-en-1,4-olide <=> 2-Chloromaleylacetate. cis-2-Chloro-4-carboxymethylenebut-2-en-1,4-olide + H2O <=> 2-Chloromaleylacetate (R05511, EC 3.1.1.45). Catalysed by carboxymethylenebutenolidase: NIES2107_06840, NIES2107_64320.
Cobalt-precorrin 3 <=> Cobalt-precorrin 4. Cobalt-precorrin 3 + S-Adenosyl-L-methionine <=> Cobalt-precorrin 4 + S-Adenosyl-L-homocysteine (R05809, EC 2.1.1.131). Catalysed by cobalt-precorrin 5A hydrolase / cobalt-factor III methyltransferase / precorrin-3B C17-methyltransferase: NIES2107_42810.
(6Z,9Z,12Z)-Octadecatrienoic acid <=> Linoleate. Linoleate + 2 Reduced ferredoxin + Oxygen + 2 H+ <=> (6Z,9Z,12Z)-Octadecatrienoic acid + 2 Oxidized ferredoxin + 2 H2O (R07063, EC 1.14.19.46). Catalysed by sn-1 linoleoyl-lipid 6-desaturase: desD (NIES2107_57400).
4-Fluoromuconolactone <=> 2-Maleylacetate. 4-Fluoromuconolactone + H2O <=> 2-Maleylacetate + Hydrofluoric acid (R08121, EC 3.1.1.45). Catalysed by carboxymethylenebutenolidase: NIES2107_06840, NIES2107_64320.
Chlorophyll b <=> Chlorophyllide b. Chlorophyllide b + Phytyl diphosphate <=> Chlorophyll b + Diphosphate (R09067, EC 2.5.1.62). Catalysed by chlorophyll/bacteriochlorophyll a synthase: chlG.

[Other genes on the map]
NIES2107_25390: allophycocyanin beta subunit [K02097]
atpC (NIES2107_62570): F-type H+-transporting ATPase subunit epsilon [K02114]
NIES2107_21420: cytochrome C oxidase subunit II, transmembrane region [K02275; EC 7.1.1.9]
NIES2107_20050: cytochrome c oxidase [K02276; EC 7.1.1.9]
NIES2107_38320: C-phycocyanin-1 alpha chain [K02284]
cpcA (NIES2107_38380): phycocyanin alpha subunit [K02284]
NIES2107_38330: C-phycocyanin-1 beta chain [K02285]
NIES2107_17640: phycobilisome linker polypeptide CpcC [K02286]
NIES2107_17650: CpcD phycobilisome linker domain-containing protein [K02287]
NIES2107_39380: CpcD phycobilisome linker domain-containing protein [K02287]
cpcD (NIES2107_44750): rod linker polypeptide CpcD [K02287]
NIES2107_23220: cytochrome b/b6-like protein [K02637]
petM (NIES2107_55500): cytochrome b6-f complex subunit 7 [K02643]
psaD (NIES2107_69770): photosystem I subunit II [K02692]
psaI (NIES2107_50410): photosystem I subunit VIII [K02696]
psaL (NIES2107_01290): photosystem I subunit XI [K02699]
psbT (NIES2107_12010): photosystem II PsbT protein [K02718]
pbsY (NIES2107_35660): photosystem II PsbY protein [K02723]
ycf9 (NIES2107_57450): photosystem II PsbZ protein [K02724]
NIES2107_57210: 1A family penicillin-binding protein [K05366; EC 2.4.99.28, 3.4.16.4]
NIES2107_07600: CpeT protein [K05383]
NIES2107_20590: peptidase M15B and M15C, D,D-carboxypeptidase VanY/endolysin [K07260; EC 3.4.17.14]
psbW (NIES2107_59000): photosystem II 13kDa protein [K08903]

[Modules complete in this genome]
Lysine biosynthesis, DAP aminotransferase pathway, aspartate => lysine (M00527)
Cysteine biosynthesis, serine => cysteine (M00021)
Tryptophan biosynthesis, chorismate => tryptophan (M00023)
Ornithine biosynthesis, glutamate => ornithine (M00028)
De novo purine biosynthesis, PRPP + glutamine => IMP (M00048)
beta-Oxidation, acyl-CoA synthesis (M00086)
NAD(P)H:quinone oxidoreductase, chloroplasts and cyanobacteria (M00145)
Citrate cycle, first carbon oxidation, oxaloacetate => 2-oxoglutarate (M00010)
PRPP biosynthesis, ribose-5P => PRPP (M00005)
Glycolysis (Embden-Meyerhof pathway), glucose => pyruvate (M00001)
Pentose phosphate pathway, non-oxidative phase, fructose-6P => ribose-5P (M00007)
Heme biosynthesis, plants and bacteria, glutamate => heme (M00121)
C5 isoprenoid biosynthesis, non-mevalonate pathway (M00096)
Cytochrome c oxidase, prokaryotes (M00155)
UDP-Glc biosynthesis, Glc => UDP-Glc (M00549)
UDP-Gal biosynthesis, Gal => UDP-Gal (M00554)
Trehalose biosynthesis, D-glucose-1P => trehalose (M00565)
F-type ATPase, prokaryotes and chloroplasts (M00157)
Leucine biosynthesis, 2-oxoisovalerate => 2-oxoisocaproate (M00432)
dTDP-L-Rha biosynthesis, Glc-1P => dTDP-L-Rha (M00793)
Glycogen biosynthesis, glucose-1P => glycogen/starch (M00854)
Phylloquinone biosynthesis, chorismate (+ phytyl-PP) => phylloquinol (M00932)
UDP-MurNAc biosynthesis, Fru-6P => UDP-MurNAc (M00995)
PreQ1 biosynthesis, GTP => 7-Aminomethyl-7-deazaguanine (M00988)
Ornithine-ammonia cycle (M00978)
GDP-Man biosynthesis, Fru-6P => GDP-Man (M01000)
